AGORA2 Clostridium botulinum H04402 065: Beta-alanine metabolism
Organism: Clostridium botulinum H04402 065
9 reactions and 13 genes.

1. 2,2-iminodipropanoate:NAD+ oxidoreductase (L-alanine-forming)
   Alanopine + H2O + NAD+ <=> L-alanine + H+ + NADH + Pyruvate  (cytosol)
   Genes: WP_014520672.1

2. 2,3-diaminopropanoate ammonia-lyase
   2,3-diaminopropionate + H2O <=> 2 Ammonium + Pyruvate  (cytosol)
   Genes: WP_003357544.1

3. N-(D-1-carboxyethyl)-beta-alanine:NAD+ oxidoreductase(beta-alanine-forming)
   beta-Alanopine + H2O + NAD+ <=> beta-alanine + H+ + NADH + Pyruvate  (cytosol)
   Genes: WP_012101202.1 or H04402_RS01405

4. N-Acetyl-beta-alanine amidohydrolase
   H2O + N-Acetyl-beta-alanine <=> Acetate + beta-alanine  (cytosol)
   Genes: WP_014521552.1 or H04402_RS14180

5. Aminobutyraldehyde Dehydrogenase, EC 1.2.1.-, 1.2.1.19, 1.2.1.3
   4-Aminobutanal + H2O + NAD+ => 4-Aminobutanoate + 2 H+ + NADH  (cytosol)
   Genes: (WP_014520300.1 or H04402_RS05835) or (WP_014521784.1 or H04402_RS15695)

6. 4-Aminobutyraldehyde:nad[c]+ oxidoreductase, EC 1.2.1.3
   4-Aminobutanal + H2O + NADP+ <=> 4-Aminobutanoate + 2 H+ + NADPH  (cytosol)
   Genes: WP_014520300.1 or H04402_RS05835

7. Aspartate 1-Decarboxylase, EC 4.1.1.11, 4.1.1.15
   L-aspartate + H+ => beta-alanine + CO2  (cytosol)
   Genes: 941968.4.431.peg

8. beta-Alanyl-CoA cmmonia-lyase
   beta-Alanyl-CoA <=> H+ + Ammonium + acryloyl-CoA(4-)  (cytosol)
   Genes: H04402_RS13450 or WP_033065974.1

9. Beta-Aminopropion Aldehyde:NAD+ Oxidoreductase
   beta-Aminopropion aldehyde + H2O + NAD+ => beta-alanine + 2 H+ + NADH  (cytosol)
   Genes: H04402_RS05835 or WP_014520300.1